A KEGG organism pathway
Organism: Bacillus sp. N1-1 (Prokaryotes > Bacteria > Bacilli > Bacillus)
The steps and any description are KEGG's general ones. This genome's genes are matched to them by orthology.
Only part of this genome's gene assignments is listed here.

Reactions
  D-Xylulose <=> D-Xylulose 5-phosphate. ATP + D-Xylulose <=> ADP + D-Xylulose 5-phosphate (R01639, EC 2.7.1.17). Catalysed by xylulokinase: xylB (GNK04_20135), xylB (GNK04_20775).
  D-Glucose 1-phosphate => UDP-glucose. UTP + D-Glucose 1-phosphate <=> Diphosphate + UDP-glucose (R00289, EC 2.7.7.9). Catalysed by UTP--glucose-1-phosphate uridylyltransferase: galU (GNK04_19710), galU (GNK04_20615).

This pathway is Pentose and glucuronate interconversions - Bacillus sp. N1-1.
KEGG pathway bacn00040
Class: Metabolism > Carbohydrate metabolism
